filtered-Reactions.tbl (DriesClose/Validation-PaRMMoSaHN): UDP-N-acetyl-D-galactosamine biosynthesis III
Organism: an organism or community that the file does not name
6 reactions and 2 genes.

reaction | equation | compartment | EC | gene rule | PMID
rxn00558_c0: D-glucose-6-phosphate aldose-ketose-isomerase | D-glucose-6-phosphate <=> D-fructose-6-phosphate | cytosol | 5.3.1.9 | MAHDIM_12300 | -
rxn00555_c0: L-glutamine:D-fructose-6-phosphate isomerase (deaminating) | L-Glutamine + D-fructose-6-phosphate <=> L-Glutamate + D-Glucosamine phosphate | cytosol | 2.6.1.16, 5.3.1.19 | MAHDIM_06085 | -
rxn15064_c0: L-glutamine:D-fructose-6-phosphate isomerase (deaminating) | L-Glutamine + 6-O-phosphonato-beta-D-fructofuranose <=> L-Glutamate + D-Glucosamine phosphate | cytosol | 2.6.1.16, 5.3.1.19 | MAHDIM_06085 | -
rxn02380_c0: beta-D-Glucose 6-phosphate ketol-isomerase | beta-D-Glucose 6-phosphate <=> D-fructose-6-phosphate | cytosol | 5.3.1.9 | MAHDIM_12300 | -
rxn01977_c0: alpha-D-Glucose 6-phosphate ketol-isomerase | D-glucose-6-phosphate <=> beta-D-Glucose 6-phosphate | cytosol | 5.3.1.9 | MAHDIM_12300 | -
rxn15364_c0: alpha-D-Glucose 6-phosphate ketol-isomerase | 6-O-phosphonato-alpha-D-glucopyranose <=> 6-O-phosphonato-beta-D-fructofuranose | cytosol | 5.3.1.9 | MAHDIM_12300 | -

Genes: MAHDIM_06085, MAHDIM_12300